Alanine and aspartate metabolism in Eggerthella lenta
Subsystem of Eggerthella_lenta_DSM11767 (turnbaughlab/2022_Elenta_metabolicReconstructions), a genome-scale metabolic model of Eggerthella lenta. It holds 7 reactions and 15 genes.

reaction | equation | compartment | EC | gene rule | PMID
Alanine Racemase | L-alanine <-> D-alanine | cytosol | 5.1.1.1 | Eggerthella_lenta_DSM11767.CDS.1860 or Eggerthella_lenta_DSM11767.CDS.1860_CDS | -
D-alanine--D-alanine ligase (EC 6.3.2.4) | 2 D-alanine + ATP -> ADP + D-Alanyl-D-alanine + H+ + phosphate | cytosol | - | - | -
N-Acetyl-L-Aspartate Amidohydrolase | N-acetyl-L-aspartate(2-) + H2O -> acetate + L-aspartate | cytosol | 3.5.1.14, 3.5.1.15 | Eggerthella_lenta_DSM11767.CDS.3322_CDS or Eggerthella_lenta_DSM11767.CDS.3322 or Eggerthella_lenta_DSM11767.CDS.3223 or Eggerthella_lenta_DSM11767.CDS.3223_CDS | -
argininosuccinate synthase, reversible | L-aspartate + ATP + L-citrulline -> AMP + N(omega)-(L-Arginino)succinate + H+ + Diphosphate | cytosol | - | Eggerthella_lenta_DSM11767.CDS.844_CDS or Eggerthella_lenta_DSM11767.CDS.844 | -
Argininosuccinate Lyase | N(omega)-(L-Arginino)succinate <-> L-arginine + Fumarate | cytosol | 4.3.2.1 | Eggerthella_lenta_DSM11767.CDS.845_CDS or Eggerthella_lenta_DSM11767.CDS.845 | -
Aspartate Transaminase | 2-Oxoglutarate + L-aspartate <-> L-glutamate + Oxaloacetate | cytosol | 2.6.1.1 | Eggerthella_lenta_DSM11767.CDS.3204_CDS or Eggerthella_lenta_DSM11767.CDS.3204 or Eggerthella_lenta_DSM11767.CDS.3110 or Eggerthella_lenta_DSM11767.CDS.3110_CDS | -
Asparagine synthase (glutamine-hydrolysing) | L-aspartate + ATP + L-glutamine + H2O -> AMP + L-asparagine + L-glutamate + H+ + Diphosphate | cytosol | 6.3.5.4 | g.1738.peg.2298 | -